1357994.3 (emmamglass/PATHGENN): Benzoate degradation
Organism: Campylobacter jejuni subsp. jejuni 00-2425
3 reactions and 4 genes.
The model file names no subsystems; reactions are grouped by the subsystem or pathway that their identifiers have in BiGG, VMH, KEGG or MetaCyc, so a group may be only a fragment of its pathway.
Identifiers like cjz:M635_02310 are KEGG genes, often of other species, which seem to stand in for this genome's matching genes.

1. (S)-3-Hydroxybutanoyl-CoA:NADP+ oxidoreductase (rxn34632_c), EC 1.1.1.157
   NADPH + H+ + Acetoacetyl-CoA <-> (S)-3-Hydroxybutyryl-CoA + NADP  (cytosol)
   Genes: cjz:M635_02310

2. 4-oxalocrotonate tautomerase (rxn02788_c), EC 5.3.2.-, 5.3.2.6
   2-Hydroxymuconate <-> 4-Oxalocrotonate  (cytosol)
   Genes: cjj:CJJ81176_0297 or cje:Cj1255

3. 2-Pyrone-4,6-dicarboxylate lactonohydrolase (rxn02980_c), EC 3.1.1.57
   2-Pyrone-4,6-dicarboxylate + H2O <-> 4-Carboxy-2-hydroxyhexa-2,4-dienedioate + H+  (cytosol)
   Genes: svc:STVA_09650